EMBL GEMs Eubacterium brachy ATCC 33089: Pentose phosphate pathway
Organism: Eubacterium brachy ATCC 33089
7 reactions and 6 genes.
The model file names no subsystems; reactions are grouped by the subsystem or pathway that their identifiers have in BiGG, VMH, KEGG or MetaCyc, so a group may be only a fragment of its pathway.

1. Glucose 6 phosphate isomerase (G6PI), EC 5.3.1.9
   D-Glucose 6-phosphate <-> Beta D glucose 6 phosphate  (cytosol)
   Genes: WP_023152827.1

2. Ribose-5-phosphate isomerase (RPI), EC 5.3.1.6
   Alpha-D-Ribose 5-phosphate <-> D-Ribulose 5-phosphate  (cytosol)
   Genes: WP_023152889.1

3. Ribulose 5-phosphate 3-epimerase (RPE), EC 5.1.3.1
   D-Ribulose 5-phosphate <-> D-Xylulose 5-phosphate  (cytosol)
   Genes: WP_023152215.1

4. Transketolase (TKT1), EC 2.2.1.1
   Alpha-D-Ribose 5-phosphate + D-Xylulose 5-phosphate <-> Glyceraldehyde 3-phosphate + Sedoheptulose 7-phosphate  (cytosol)
   Genes: WP_023152463.1 and WP_040467330.1

5. Transketolase (TKT2), EC 2.2.1.1
   D-Erythrose 4-phosphate + D-Xylulose 5-phosphate <-> D-Fructose 6-phosphate + Glyceraldehyde 3-phosphate  (cytosol)
   Genes: WP_023152463.1 and WP_040467330.1

6. Phosphofructokinase (s7p) (PFK_3), EC 2.7.1.11
   ATP + Sedoheptulose 7-phosphate -> ADP + H+ + Sedoheptulose 1,7-bisphosphate  (cytosol)
   Genes: WP_023153360.1

7. Sedoheptulose 1,7-bisphosphate D-glyceraldehyde-3-phosphate-lyase (FBA3), EC 4.1.2.13
   Sedoheptulose 1,7-bisphosphate <-> Dihydroxyacetone phosphate + D-Erythrose 4-phosphate  (cytosol)